765963.4 (emmamglass/Bacterial_Pathogens_GENRE_Database): Glyoxylate and dicarboxylate metabolism
Organism: Helicobacter pylori PeCan4
6 reactions and 11 genes.
The model file names no subsystems; reactions are grouped by the subsystem or pathway that their identifiers have in BiGG, VMH, KEGG or MetaCyc, so a group may be only a fragment of its pathway.
The model names genes by KEGG entries, such as ddl:Desdi_1809. These are probably homologs, not this organism's own genes.

reaction | equation | compartment | EC | gene rule | PMID
(S)-2-Hydroxy-Acid Oxidase | Glycolate + O2 → H2O2 + Glyoxalate | cytosol | 1.1.3.15 | ddl:Desdi_1809 or ftq:RO31_1351 or hpc:HPPC_03455 or hpc:HPPC_02495 or dao:Desac_0637 | -
2-Keto-4-Hydroxyglutaric Aldolase | 4-Hydroxy-2-oxoglutarate ⇌ Pyruvate + Glyoxalate | cytosol | 4.1.3.16, 4.1.3.42 | hpc:HPPC_05335 | -
Glycolate dehydrogenase (NAD) | NAD + Glycolate ⇌ NADH + Glyoxalate + H+ | cytosol | 1.1.1.26, 1.1.1.29, 1.1.99.14 | hpc:HPPC_00490 | -
Formyltetrahydrofolate Hydrolase | 10-Formyltetrahydrofolate + H2O ⇌ Formate + H+ + Tetrahydrofolate | cytosol | 3.5.1.10 | hpc:HPPC_06985 | -
Nad+ Oxidoreductase | NAD + Formate → NADH + CO2 | cytosol | 1.17.1.9, 1.2.1.2 | ade:Adeh_3756 | -
CAT | 2 H2O2 → 2 H2O + O2 | cytosol | 1.11.1.21, 1.11.1.6 | hpc:HPPC_04420 or hpc:HPPC_02355 | -

Genes: ddl:Desdi_1809, ftq:RO31_1351, hpc:HPPC_03455, hpc:HPPC_02495, dao:Desac_0637, hpc:HPPC_06985, hpc:HPPC_04420, hpc:HPPC_02355, hpc:HPPC_05335, hpc:HPPC_00490, ade:Adeh_3756